Oxidative Phosphorylation in an organism or community that the file does not name
Subsystem of SRR9205640.asm1 (Gibbons-Lab/2021_microbiome_course_data), a genome-scale metabolic model of an organism or community that the file does not name. It holds 27 reactions and 38 genes.
The model file names no subsystems; reactions are grouped by the subsystem or pathway that their identifiers have in BiGG, VMH, KEGG or MetaCyc, so a group may be only a fragment of its pathway.

- ADP [cytosol] + 4 H+ [periplasm] + Phosphate [cytosol] ⇌ ATP [cytosol] + H2O [cytosol] + 3 H+ [cytosol]. ATP synthase (four protons for one ATP) (periplasm) (EC 3.6.3.14), encoded by (k141_4_468 and k141_4_475) or (k141_4_475 and k141_4_476) or (k141_4_468 and k141_4_471 and k141_4_475) or (k141_4_468 and k141_4_471 and k141_4_473 and k141_4_475).
- ATP [cytosol] + Calcium [extracellular space] + H2O [cytosol] → ADP [cytosol] + Calcium [cytosol] + H+ [cytosol] + Phosphate [cytosol]. Calcium transport via ABC system (EC 3.6.3.8), encoded by k141_2_15.
- 2 H+ [cytosol] + 0.5 O2 [cytosol] + Ubiquinol-8 [cytosol] → H2O [cytosol] + 2 H+ [extracellular space] + Ubiquinone-8 [cytosol]. Cytochrome oxidase bd (ubiquinol-8: 2 protons), encoded by k141_4_152.
- 2 H+ [cytosol] + 0.5 O2 [cytosol] + Ubiquinol-8 [cytosol] → H2O [cytosol] + 2 H+ [periplasm] + Ubiquinone-8 [cytosol]. Cytochrome oxidase bd (ubiquinol-8: 2 protons) (periplasm), encoded by k141_4_152.
- Hydrogen [cytosol] + 2 H+ [cytosol] + Ubiquinone-8 [cytosol] → 2 H+ [periplasm] + Ubiquinol-8 [cytosol]. Hydrogenase (ubiquinone-8: 2 protons) (periplasm), encoded by k141_61_25.
- D-Lactate + Ubiquinone-8 → Pyruvate + Ubiquinol-8 in the cytosol. D-lactate dehydrogenase, encoded by k141_16_180.
- H2O + Pyruvate + Ubiquinone-8 → Acetate + CO2 + Ubiquinol-8 in the cytosol. Pyruvate oxidase, encoded by k141_63_42.
- L-Lactate + Ubiquinone-8 → Pyruvate + Ubiquinol-8 in the cytosol. L-Lactate dehydrogenase (ubiquinone) (EC 1.1.2.3), encoded by k141_52_144.
- 4 H+ [cytosol] + NADH [cytosol] + Ubiquinone-8 [cytosol] → 3 H+ [periplasm] + NAD+ [cytosol] + Ubiquinol-8 [cytosol]. NADH dehydrogenase (ubiquinone-8 & 3 protons) (periplasm) (EC 1.6.5.3), encoded by (k141_61_24 and k141_61_25 and k141_61_26 and k141_61_27 and k141_61_29 and k141_61_31) or (k141_61_24 and k141_61_25 and k141_61_26 and k141_61_27 and k141_61_29 and k141_61_31 and k141_61_33) or (k141_61_24 and k141_61_25 and k141_61_26 and k141_61_29 and k141_61_30 and k141_61_31 and k141_61_33).
- 2-Demethylmenaquinone 8 [cytosol] + 4 H+ [cytosol] + NADH [cytosol] → 2-Demethylmenaquinol 8 [cytosol] + 3 H+ [periplasm] + NAD+ [cytosol]. NADH dehydrogenase (demethylmenaquinone-8 & 3 protons) (periplasm) (EC 1.6.5.3), encoded by (k141_61_24 and k141_61_25 and k141_61_26 and k141_61_27 and k141_61_29 and k141_61_31) or (k141_61_24 and k141_61_25 and k141_61_26 and k141_61_27 and k141_61_29 and k141_61_31 and k141_61_33).
- H+ + NADH + Ubiquinone-8 → NAD+ + Ubiquinol-8 in the cytosol. NADH dehydrogenase (ubiquinone-8 ), encoded by k141_56_157 or k141_61_33 or (k141_61_25 and k141_61_26 and k141_61_27 and k141_61_29 and k141_61_31 and k141_61_32).
- 2-Demethylmenaquinone 8 + H+ + NADH → 2-Demethylmenaquinol 8 + NAD+ in the cytosol. NADH dehydrogenase (demethylmenaquinone-8 & 0 protons), encoded by k141_56_157 or (k141_61_24 and k141_61_25 and k141_61_26 and k141_61_27 and k141_61_31) or (k141_61_25 and k141_61_26 and k141_61_27 and k141_61_29 and k141_61_31 and k141_61_32).
- NAD+ + NADPH → NADH + NADP+ in the cytosol. NAD transhydrogenase (EC 1.6.1.1, 1.6.1.2, 1.6.1.3), encoded by k141_8_21 or k141_8_35.
- 5 H+ + 3 NADH + Nitrite → 2 H2O + 3 NAD+ + Ammonium in the cytosol. Nitrite Reductase (NADH) (EC 1.7.1.15, 1.7.1.4), encoded by k141_66_80.
- ATP + Phosphate → ADP + Diphosphate in the cytosol. Polyphosphate kinase, encoded by k141_17_84 or k141_41_196 or k141_63_57.
- ATP + Diphosphate → ADP + Inorganic triphosphate in the cytosol. Polyphosphate kinase, encoded by k141_17_84 or k141_41_196 or k141_63_57.
- 2 O2 + Ubiquinol-8 → 2 H+ + 2 Superoxide anion + Ubiquinone-8 in the cytosol. Quinol monooxygenase (Ubiquinol-8), no gene assigned.
- FADH2 + Ubiquinone-8 → FAD + Ubiquinol-8 in the cytosol. Succinate dehyrdogenase, encoded by k141_63_27.
- Ubiquinone-8 + Succinate → Fumarate + Ubiquinol-8 in the cytosol. Succinate dehydrogenase (irreversible), encoded by k141_10_15 or (k141_10_15 and k141_10_71).
- 2 H+ [periplasm] + NADH [cytosol] + NADP+ [cytosol] → 2 H+ [cytosol] + NAD+ [cytosol] + NADPH [cytosol]. NAD(P) transhydrogenase (periplasm) (EC 1.6.1.1), encoded by k141_8_35.
- H+ + NADPH + Oxidized thioredoxin → NADP+ + Reduced thioredoxin in the cytosol. Thioredoxin reductase (NADPH) (EC 1.6.4.5, 1.8.1.9), encoded by k141_13_251 or k141_17_58 or k141_22_73 or k141_61_169 or k141_8_188 or (k141_13_251 and k141_22_73) or (k141_22_73 and k141_61_169) or (k141_22_73 and k141_61_169 and k141_8_161).
- 2 H+ [cytosol] + Menaquinol 8 [cytosol] + 0.5 O2 [cytosol] → H2O [cytosol] + 2 H+ [periplasm] + Menaquinone 8 [cytosol]. Cytochrome oxidase bd (menaquinol-8: 2 protons) (periplasm), encoded by k141_4_152 or (k141_13_332 and k141_4_152 and k141_4_414).
- L-Lactate + Menaquinone 8 → Menaquinol 8 + Pyruvate in the cytosol. L-Lactate dehydrogenase (menaquinone) (EC 1.1.2.3), encoded by k141_52_144.
- Menaquinol 8 [cytosol] + Trithionate [periplasm] → 4 H+ [cytosol] + Menaquinone 8 [cytosol] + Sulfite [periplasm] + Thiosulfate [periplasm]. Trithionate Reductase, no gene assigned.
- H+ + Menaquinone 8 + NADH → Menaquinol 8 + NAD+ in the cytosol. NADH dehydrogenase (menaquinone-8 & 0 protons), encoded by k141_56_157 or (k141_61_24 and k141_61_25 and k141_61_26 and k141_61_27 and k141_61_31) or (k141_61_25 and k141_61_26 and k141_61_27 and k141_61_29 and k141_61_31 and k141_61_32).
- 4 H+ [cytosol] + Menaquinone 8 [cytosol] + NADH [cytosol] → 3 H+ [periplasm] + Menaquinol 8 [cytosol] + NAD+ [cytosol]. NADH dehydrogenase (menaquinone-8 & 3 protons) (periplasm) (EC 1.6.5.3), encoded by (k141_61_24 and k141_61_25 and k141_61_26 and k141_61_27 and k141_61_29 and k141_61_31) or (k141_61_24 and k141_61_25 and k141_61_26 and k141_61_27 and k141_61_29 and k141_61_31 and k141_61_33).
- H+ + Menaquinone 8 + NADPH → Menaquinol 8 + NADP+ in the cytosol. NADPH Quinone Reductase (Menaquinone-8), encoded by k141_22_98.

Genes: k141_4_468, k141_4_475, k141_4_476, k141_4_471, k141_4_473, k141_2_15, k141_4_152, k141_13_332, k141_4_414, k141_61_25, k141_16_180, k141_52_144, k141_56_157, k141_61_24, k141_61_26, k141_61_27, k141_61_31, k141_61_29, k141_61_32, k141_61_33, k141_61_30, k141_22_98, k141_8_21, k141_8_35, k141_66_80, k141_63_42, k141_17_84, k141_41_196, k141_63_57, k141_63_27, k141_10_15, k141_10_71, k141_13_251, k141_17_58, k141_22_73, k141_61_169, k141_8_188, k141_8_161